Roseibacterium-elongatum (paromita98/RECONSTRUCTION-OF-GENOME-SCALE-METABOLIC-MODEL): glucosinolate biosynthesis from tyrosine
Organism: Roseicyclus elongatus
7 reactions and 2 genes.

1. L-Cysteine hydrogen-sulfide-lyase (deaminating; pyruvate-forming) (rxn00566_c0), EC 4.4.1.1, 4.2.1.15
   H2O + L-Cysteine → H+ + Pyruvate + NH3 + H2S  (cytosol)
   Genes: NZ_CP004372_1_2791937_2793049 or NZ_CP004372_1_3194951_3193794

2. L-Cystine L-Cysteine-lyase (deaminating) (rxn01735_c0), EC 4.4.1.1, 4.2.1.15
   H2O + L-Cystine ⇌ Pyruvate + NH3 + Thiocysteine  (cytosol)
   Genes: NZ_CP004372_1_2791937_2793049 or NZ_CP004372_1_3194951_3193794

3. Cystathionine L-homocysteine-lyase (deaminating) (rxn00950_c0), EC 4.4.1.13, 4.4.1.6, 4.4.1.8
   H2O + Cystathionine → Pyruvate + NH3 + Homocysteine  (cytosol)

4. Selenocystathionine L-homocysteine-lyase (deaminating) (rxn03379_c0), EC 4.4.1.13, 4.4.1.6, 4.4.1.8
   H2O + Selenocystathionine → Pyruvate + NH3 + Selenohomocysteine  (cytosol)

5. S-Alkyl-L-cysteine alkylthiol-lyase (deaminating) (rxn06282_c0), EC 4.4.1.13, 4.4.1.6, 4.4.1.8
   H2O + H+ + S-Alkyl-L-cysteine → Pyruvate + NH3 + Alkyl thiol  (cytosol)

6. RS-CH2-CH(NH3+)COO- thiol-lyase (deaminating) (rxn06404_c0), EC 4.4.1.13, 4.4.1.6, 4.4.1.8
   H2O + H+ + S-Aryl-L-cysteine → Pyruvate + NH3 + RSH  (cytosol)

7. L-cystathionine L-homocysteine-lyase (deaminating; pyruvate-forming) (rxn15166_c0), EC 4.4.1.13, 4.4.1.6, 4.4.1.8
   H2O + (2R)-2-azaniumyl-4-{[(2R)-2-azaniumyl-2-carboxylatoethyl]sulfanyl}butanoate → Pyruvate + NH3 + Homocysteine  (cytosol)